Cardiolipin Biosynthesis CL(i-12:0/14:0/14:0/a-25:0) (SMP0675638)

Organism: Rattus norvegicus
Category: Metabolite Pathway / Metabolic
Propagated by homology from SMP0230904

Description
Cardiolipin (CL) is an important component of the inner mitochondrial membrane where it constitutes about 20% of the total lipid composition. It is essential for the optimal function of numerous enzymes that are involved in mitochondrial energy metabolism (Wikipedia). Cardiolipin biosynthesis occurs mainly in the mitochondria, but there also exists an alternative synthesis route for CDP-diacylglycerol that takes place in the endoplasmic reticulum. This second route may supplement this pathway. All membrane-localized enzymes are coloured dark green in the image. First, dihydroxyacetone phosphate (or glycerone phosphate) from glycolysis is used by the cytosolic enzyme glycerol-3-phosphate dehydrogenase [NAD(+)] to synthesize sn-glycerol 3-phosphate. Second, the mitochondrial outer membrane enzyme glycerol-3-phosphate acyltransferase esterifies an acyl-group to the sn-1 position of sn-glycerol 3-phosphate to form 1-acyl-sn-glycerol 3-phosphate (lysophosphatidic acid or LPA). Third, the enzyme 1-acyl-sn-glycerol-3-phosphate acyltransferase converts LPA into phosphatidic acid (PA or 1,2-diacyl-sn-glycerol 3-phosphate) by esterifying an acyl-group to the sn-2 position of the glycerol backbone. PA is then transferred to the inner mitochondrial membrane to continue cardiolipin synthesis. Fourth, magnesium-dependent phosphatidate cytidylyltransferase catalyzes the conversion of PA into CDP-diacylglycerol. Fifth, CDP-diacylglycerol--glycerol-3-phosphate 3-phosphatidyltransferase synthesizes phosphatidylglycerophosphate (PGP). Sixth, phosphatidylglycerophosphatase and protein-tyrosine phosphatase dephosphorylates PGP to form phosphatidylglycerol (PG). Last, cardiolipin synthase catalyzes the synthesis of cardiolipin by transferring a phosphatidyl group from a second CDP-diacylglycerol to PG. It requires a divalent metal cation cofactor.

References
PMID 15057822, PMID 22673903, PMID 15489334, PMID 15632090